AGORA 1.03 Coprobacillus sp. 29_1: Phenylalanine metabolism
Organism: Coprobacillus sp. 29_1
11 reactions and 11 genes.

1. 3-deoxy-D-arabino-heptulosonate 7-phosphate synthetase (DDPA), EC 2.5.1.54
   D-Erythrose 4-phosphate + H2O + Phosphoenolpyruvate => 2-Dehydro-3-deoxy-D-arabino-heptonate 7-phosphate + phosphate  (cytosol)
   Genes: 469596.3.peg.1726 and 469596.3.peg.1731

2. 3-dehydroquinate synthase (DHQS), EC 4.2.3.4
   2-Dehydro-3-deoxy-D-arabino-heptonate 7-phosphate => 3-Dehydroquinate + phosphate  (cytosol)
   Genes: 469596.3.peg.1732

3. 3-dehydroquinate dehydratase, irreversible (DHQTi), EC 4.2.1.10
   3-Dehydroquinate => 3-Dehydroshikimate + H2O  (cytosol)
   Genes: 469596.3.peg.660

4. shikimate dehydrogenase (SHK3Dr), EC 1.1.1.25, 1.1.1.282
   3-Dehydroshikimate + H+ + NADPH <=> NADP+ + Shikimate  (cytosol)
   Genes: 469596.3.peg.137

5. shikimate kinase (SHKK), EC 2.7.1.71
   ATP + Shikimate => ADP + H+ + Shikimate 5-phosphate  (cytosol)
   Genes: 469596.3.peg.1736

6. 3-phosphoshikimate 1-carboxyvinyltransferase (PSCVT), EC 2.5.1.19
   Phosphoenolpyruvate + Shikimate 5-phosphate <=> 5-O-(1-Carboxyvinyl)-3-phosphoshikimate + phosphate  (cytosol)
   Genes: 469596.3.peg.1733

7. chorismate synthase (CHORS), EC 4.2.3.5
   5-O-(1-Carboxyvinyl)-3-phosphoshikimate => chorismate + phosphate  (cytosol)
   Genes: 469596.3.peg.1734

8. chorismate mutase (CHORM), EC 5.4.99.5
   chorismate => Prephenate  (cytosol)
   Genes: 469596.3.peg.1735

9. L-arogenate:2-oxoglutarate aminotransferase (LARGNAT)
   L-Arogenate + Oxaloacetate <=> L-aspartate(1-) + Prephenate  (cytosol)
   Genes: 469596.3.peg.1835

10. prephenate dehydratase (PPNDH), EC 4.2.1.51, 4.2.1.91
   H+ + Prephenate => CO2 + H2O + keto-phenylpyruvate  (cytosol)
   Genes: 469596.3.peg.1735

11. Phenylalanine Transaminase (PHETA1), EC 2.6.1.1, 2.6.1.5, 2.6.1.57
   2-Oxoglutarate + L-phenylalanine <=> L-glutamate(1-) + keto-phenylpyruvate  (cytosol)
   Genes: 469596.3.peg.3055